Akkermansia muciniphila ATCC BAA-835 (cgj-tang/MAMBO_MCMC_run): Glycine and Serine Metabolism
Organism: Akkermansia muciniphila
6 reactions and 6 genes.
The model file names no subsystems; reactions are grouped by the subsystem or pathway that their identifiers have in BiGG, VMH, KEGG or MetaCyc, so a group may be only a fragment of its pathway.

1. Alanine glyoxylate aminotransferase (irreversible), EC 2.6.1.44
   L-alanine + glyoxylate => Glycine + pyruvate  (cytosol)
   Genes: 349741.23.peg.825 [g56]

2. glycine hydroxymethyltransferase, reversible, EC 2.1.2.1
   L-serine + 5,6,7,8-Tetrahydrofolate <=> Glycine + H2O + 5,10-Methylenetetrahydrofolate  (cytosol)
   Genes: 349741.23.peg.1932 [g233]

3. glycine C-acetyltransferase, EC 2.3.1.29
   Acetyl-CoA + Glycine <=> L-2-amino-3-oxobutanoic acid + CoA  (cytosol)
   Genes: 349741.23.peg.98 [g248]

4. phosphoserine transaminase, EC 2.6.1.52
   3-phosphonatooxypyruvate(3-) + L-glutamate(1-) => 2-Oxoglutarate + O-Phospho-L-serine  (cytosol)

5. phosphoserine phosphatase (L-serine), EC 3.1.3.3
   H2O + O-Phospho-L-serine => phosphate + L-serine  (cytosol)
   Genes: 349741.6.peg.1091 [g418] or 349741.23.peg.503 [g419]

6. L-threonine dehydrogenase, EC 1.1.1.103
   NAD+ + L-threonine => L-2-amino-3-oxobutanoic acid + H+ + NADH  (cytosol)
   Genes: 349741.23.peg.278 [g450]

Genes: 349741.23.peg.825, 349741.23.peg.1932, 349741.23.peg.98, 349741.6.peg.1091, 349741.23.peg.503, 349741.23.peg.278